Metabolic pathways - Myxococcus fulvus (part 7 of 8)
KEGG pathway mfb01100
Organism: Myxococcus fulvus (Prokaryotes > Bacteria > Myxococcota > Myxococcus)
The steps and any description are KEGG's general ones. This genome's genes are matched to them by orthology.

[Further reactions]
* UMP <=> Uridine. dUTP + Uridine <=> dUDP + UMP (R02332). Catalysed by uridine kinase: MFUL124B02_20395.
* Thiamin diphosphate <=> Thiamin monophosphate. Thiamin diphosphate + H2O <=> Thiamin monophosphate + Orthophosphate (R00615, EC 3.6.1.-). Catalysed by ribosome biogenesis GTPase / thiamine phosphate phosphatase: MFUL124B02_14415.
* Thiamin diphosphate <=> Thiamin triphosphate. Thiamin diphosphate + ADP <=> Thiamin triphosphate + AMP (R11319, EC 2.7.4.3). Catalysed by adenylate kinase: MFUL124B02_25070.
* 1-Phosphatidyl-D-myo-inositol <=> Inositol 1-phosphate. 1-Phosphatidyl-D-myo-inositol + H2O <=> Inositol 1-phosphate + 1,2-Diacyl-sn-glycerol (R03332, EC 4.6.1.13). Catalysed by 1-phosphatidylinositol phosphodiesterase: MFUL124B02_20205.
* Inositol 1-phosphate <=> myo-Inositol. Inositol 1-phosphate + H2O <=> myo-Inositol + Orthophosphate (R01185, EC 3.1.3.25). Catalysed by myo-inositol-1(or 4)-monophosphatase: MFUL124B02_11900.
* Menaquinone <=> Menaquinol. Menaquinone + H+ + NADH <=> Menaquinol + NAD+ (R02964, EC 1.6.5.2). Catalysed by NAD(P)H dehydrogenase (quinone): MFUL124B02_10545, MFUL124B02_22890; NAD(P)H dehydrogenase (quinone): MFUL124B02_10440, MFUL124B02_16565, MFUL124B02_26300.
* 2-Polyprenyl-6-methoxy-1,4-benzoquinone <=> 2-Polyprenyl-3-methyl-6-methoxy-1,4-benzoquinone. 2-Polyprenyl-6-methoxy-1,4-benzoquinone + S-Adenosyl-L-methionine <=> 2-Polyprenyl-3-methyl-6-methoxy-1,4-benzoquinone + S-Adenosyl-L-homocysteine (R08774). Catalysed by demethylmenaquinone methyltransferase / 2-methoxy-6-polyprenyl-1,4-benzoquinol methylase: MFUL124B02_23790.
* Links Ubiquinol and Ubiquinone. 2 Ubiquinol + Oxygen + 4 H+ <=> 2 Ubiquinone + 2 H2O + 4 H+ (R11325, EC 7.1.1.7). Catalysed by cytochrome bd ubiquinol oxidase subunit I: MFUL124B02_39870; cytochrome bd ubiquinol oxidase subunit II: MFUL124B02_39865.
* meso-2,6-Diaminoheptanedioate <=> UDP-N-acetylmuramoyl-L-alanyl-gamma-D-glutamyl-meso-2,6-diaminopimelate. ATP + UDP-N-acetylmuramoyl-L-alanyl-D-glutamate + meso-2,6-Diaminoheptanedioate <=> ADP + Orthophosphate + UDP-N-acetylmuramoyl-L-alanyl-gamma-D-glutamyl-meso-2,6-diaminopimelate (R02788, EC 6.3.2.13). Catalysed by UDP-N-acetylmuramoyl-L-alanyl-D-glutamate--2,6-diaminopimelate ligase: MFUL124B02_32675.
* UDP-N-acetylmuramoyl-L-alanyl-gamma-D-glutamyl-meso-2,6-diaminopimelate <=> UDP-N-acetylmuramoyl-L-alanyl-D-glutamyl-6-carboxy-L-lysyl-D-alanyl-D-alanine. ATP + UDP-N-acetylmuramoyl-L-alanyl-gamma-D-glutamyl-meso-2,6-diaminopimelate + D-Alanyl-D-alanine <=> ADP + Orthophosphate + UDP-N-acetylmuramoyl-L-alanyl-D-glutamyl-6-carboxy-L-lysyl-D-alanyl-D-alanine (R04617, EC 6.3.2.10). Catalysed by UDP-N-acetylmuramoyl-tripeptide--D-alanyl-D-alanine ligase: MFUL124B02_32670.
* UDP-N-acetylmuramoyl-L-alanyl-D-glutamyl-6-carboxy-L-lysyl-D-alanyl-D-alanine <=> Undecaprenyl-diphospho-N-acetylmuramoyl-L-alanyl-D-glutamyl-meso-2,6-diaminopimeloyl-D-alanyl-D-alanine. UDP-N-acetylmuramoyl-L-alanyl-D-glutamyl-6-carboxy-L-lysyl-D-alanyl-D-alanine + di-trans,poly-cis-Undecaprenyl phosphate <=> UMP + Undecaprenyl-diphospho-N-acetylmuramoyl-L-alanyl-D-glutamyl-meso-2,6-diaminopimeloyl-D-alanyl-D-alanine (R05630, EC 2.7.8.13). Catalysed by phospho-N-acetylmuramoyl-pentapeptide-transferase: MFUL124B02_32665.
* Undecaprenyl-diphospho-N-acetylmuramoyl-L-alanyl-D-glutamyl-meso-2,6-diaminopimeloyl-D-alanyl-D-alanine <=> Undecaprenyl-diphospho-N-acetylmuramoyl-(N-acetylglucosamine)-L-alanyl-D-glutamyl-meso-2,6-diaminopimeloyl-D-alanyl-D-alanine. Undecaprenyl-diphospho-N-acetylmuramoyl-L-alanyl-D-glutamyl-meso-2,6-diaminopimeloyl-D-alanyl-D-alanine + UDP-N-acetyl-alpha-D-glucosamine <=> Undecaprenyl-diphospho-N-acetylmuramoyl-(N-acetylglucosamine)-L-alanyl-D-glutamyl-meso-2,6-diaminopimeloyl-D-alanyl-D-alanine + UDP (R05032, EC 2.4.1.227). Catalysed by UDP-N-acetylglucosamine--N-acetylmuramyl-(pentapeptide) pyrophosphoryl-undecaprenol N-acetylglucosamine transferase: MFUL124B02_32650.
* UDP-glucose <=> D-Glucose 1-phosphate. UDP-glucose + H2O <=> UMP + D-Glucose 1-phosphate (R00287, EC 3.6.1.9). Catalysed by nucleoside triphosphate diphosphatase: MFUL124B02_28540.
* D-Glucose + ADP-glucose <=> alpha,alpha-Trehalose. ADP-glucose + D-Glucose <=> alpha,alpha-Trehalose + ADP (R08946, EC 2.4.1.245). Catalysed by trehalose synthase: MFUL124B02_37200.
* UDP-glucose <=> alpha,alpha'-Trehalose 6-phosphate. UDP-glucose + alpha-D-Glucose 6-phosphate <=> UDP + alpha,alpha'-Trehalose 6-phosphate (R02737, EC 2.4.1.15). Catalysed by trehalose 6-phosphate synthase/phosphatase: MFUL124B02_06970.
* alpha,alpha'-Trehalose 6-phosphate <=> alpha,alpha-Trehalose. alpha,alpha'-Trehalose 6-phosphate + H2O <=> alpha,alpha-Trehalose + Orthophosphate (R02778, EC 3.1.3.12). Catalysed by trehalose 6-phosphate synthase/phosphatase: MFUL124B02_06970.
* Cellobiose <=> D-Glucose. Cellobiose + H2O <=> 2 D-Glucose (R00306, EC 3.2.1.21). Catalysed by beta-glucosidase: MFUL124B02_40770; beta-glucosidase: MFUL124B02_36535, MFUL124B02_37930.
* Cellulose <=> Cellodextrin. Cellulose + H2O <=> Cellulose + Cellodextrin (R11307, EC 3.2.1.4). Catalysed by endoglucanase: MFUL124B02_09380, MFUL124B02_14345.
* Cellodextrin <=> Cellobiose. Cellodextrin + (n-2) H2O <=> (n-2) D-Glucose + Cellobiose (R02887, EC 3.2.1.21). Catalysed by beta-glucosidase: MFUL124B02_40770; beta-glucosidase: MFUL124B02_36535, MFUL124B02_37930.
* Cellodextrin <=> Cellobiose (R11308, EC 3.2.1.4). Catalysed by endoglucanase: MFUL124B02_09380, MFUL124B02_14345.
* beta-D-Glucoside <=> D-Glucose. beta-D-Glucoside + H2O <=> D-Glucose + ROH (R03527, EC 3.2.1.21). Catalysed by beta-glucosidase: MFUL124B02_40770; beta-glucosidase: MFUL124B02_36535, MFUL124B02_37930.
* UDP-glucose <=> alpha,alpha-Trehalose. UDP-glucose + D-Glucose <=> alpha,alpha-Trehalose + UDP (R11306, EC 2.4.1.245). Catalysed by trehalose synthase: MFUL124B02_37200.
* D-Glucuronolactone <=> D-Glucarate. D-Glucuronolactone + NAD+ + 2 H2O <=> D-Glucarate + NADH + H+ (R02957, EC 1.2.1.3). Catalysed by aldehyde dehydrogenase (NAD+): MFUL124B02_02335, MFUL124B02_03570, MFUL124B02_03575, MFUL124B02_27380, MFUL124B02_32810.
* O-Succinyl-L-homoserine <=> 2-Oxobutanoate. O-Succinyl-L-homoserine + H2O <=> 2-Oxobutanoate + Succinate + Ammonia (R00999, EC 2.5.1.48). Catalysed by cystathionine gamma-synthase: MFUL124B02_05695, MFUL124B02_12125.
* O-Succinyl-L-homoserine <=> L-Homocysteine. O-Succinyl-L-homoserine + Hydrogen sulfide <=> L-Homocysteine + Succinate (R01288, EC 2.5.1.48). Catalysed by cystathionine gamma-synthase: MFUL124B02_05695, MFUL124B02_12125.
* Indole-3-acetaldehyde <=> Indole-3-acetate. Indole-3-acetaldehyde + NAD+ + H2O <=> Indole-3-acetate + NADH + H+ (R02678, EC 1.2.1.3). Catalysed by aldehyde dehydrogenase (NAD+): MFUL124B02_02335, MFUL124B02_03570, MFUL124B02_03575, MFUL124B02_27380, MFUL124B02_32810.
* (Indol-3-yl)acetamide <=> Indole-3-acetate. (Indol-3-yl)acetamide + H2O <=> Indole-3-acetate + Ammonia (R03096, EC 3.5.1.4). Catalysed by amidase: MFUL124B02_17995, MFUL124B02_23575, MFUL124B02_35980, MFUL124B02_36945.
* L-Formylkynurenine <=> Formylanthranilate. L-Formylkynurenine + H2O <=> Formylanthranilate + L-Alanine (R03936, EC 3.7.1.3). Catalysed by kynureninase: MFUL124B02_05260.
* Formylanthranilate <=> Anthranilate. Formylanthranilate + H2O <=> Formate + Anthranilate (R00988, EC 3.5.1.9). Catalysed by arylformamidase: MFUL124B02_32235.
* Anthranilate <=> L-Kynurenine. L-Kynurenine + H2O <=> Anthranilate + L-Alanine (R00987, EC 3.7.1.3). Catalysed by kynureninase: MFUL124B02_05260.
* 3-Hydroxyanthranilate <=> Cinnavalininate. 2 3-Hydroxyanthranilate + 4 Oxygen <=> Cinnavalininate + 2 Superoxide + 2 Hydrogen peroxide + 2 H+ (R02670, EC 1.11.1.6). Catalysed by catalase: MFUL124B02_26695, katE.
* Nicotinate D-ribonucleotide <=> Nicotinate. Nicotinate D-ribonucleotide + Diphosphate + ADP + Orthophosphate <=> Nicotinate + 5-Phospho-alpha-D-ribose 1-diphosphate + ATP + H2O + H+ (R01724, EC 6.3.4.21). Catalysed by nicotinate phosphoribosyltransferase: MFUL124B02_32520, MFUL124B02_41365.
* Nicotinate D-ribonucleotide <=> Deamino-NAD+. Deamino-NAD+ + H2O <=> AMP + Nicotinate D-ribonucleotide (R03004, EC 3.6.1.22, 3.6.1.9). Catalysed by NAD+ diphosphatase: MFUL124B02_02855; nucleoside triphosphate diphosphatase: MFUL124B02_28540.
* Nicotinate D-ribonucleotide <=> Nicotinate D-ribonucleoside. Nicotinate D-ribonucleotide + H2O <=> Nicotinate D-ribonucleoside + Orthophosphate (R03346, EC 3.1.3.5). Catalysed by 5'-nucleotidase: MFUL124B02_31345, MFUL124B02_31740, MFUL124B02_37175, MFUL124B02_37180; 5'/3'-nucleotidase: MFUL124B02_27060; 5'-nucleotidase / UDP-sugar diphosphatase: MFUL124B02_15645, MFUL124B02_16725, MFUL124B02_26630.
* Nicotinate D-ribonucleoside <=> Nicotinate. Nicotinate D-ribonucleoside + Orthophosphate <=> Nicotinate + alpha-D-Ribose 1-phosphate + H+ (R02295, EC 2.4.2.1). Catalysed by purine-nucleoside phosphorylase: deoD.
* NAD+ <=> NADP+. ATP + NAD+ <=> ADP + NADP+ (R00104, EC 2.7.1.23). Catalysed by NAD+ kinase: MFUL124B02_31755.
* NAD+ <=> NADP+. NADPH + NAD+ <=> NADP+ + NADH (R00112, EC 1.6.1.1). Catalysed by NAD(P) transhydrogenase: MFUL124B02_15350.
* NAD+ <=> Nicotinamide. NAD+ + Histone N6-acetyl-L-lysine + H2O <=> Nicotinamide + Histone-L-lysine + O-Acetyl-ADP-ribose + H+ (R10633, EC 2.3.1.286). Catalysed by NAD-dependent protein deacetylase/lipoamidase sirtuin 4: MFUL124B02_14785; NAD-dependent protein deacetylase/lipoamidase: MFUL124B02_02520, MFUL124B02_24980.
* NAD+ <=> Nicotinamide. NAD+ + Protein N6-acetyl-L-lysine + H2O <=> Nicotinamide + Protein lysine + O-Acetyl-ADP-ribose + H+ (R10634, EC 2.3.1.286). Catalysed by NAD-dependent protein deacetylase/lipoamidase sirtuin 4: MFUL124B02_14785; NAD-dependent protein deacetylase/lipoamidase: MFUL124B02_02520, MFUL124B02_24980.
* NAD+ <=> NADP+. NADPH + NAD+ + H+ <=> NADP+ + NADH + H+ (R13176, EC 7.1.1.1). Catalysed by proton-translocating NAD(P)+ transhydrogenase subunit alpha: MFUL124B02_17335, MFUL124B02_17340; proton-translocating NAD(P)+ transhydrogenase subunit beta: MFUL124B02_17345.
* dGDP <=> dGTP. dGTP + Pyruvate <=> dGDP + Phosphoenolpyruvate (R01858, EC 2.7.1.40). Catalysed by pyruvate kinase: MFUL124B02_23840, MFUL124B02_36515.
* dGDP <=> dGMP. ATP + dGMP <=> ADP + dGDP (R02090, EC 2.7.4.8). Catalysed by guanylate kinase: MFUL124B02_28365.
* dCDP <=> dCMP. ATP + dCMP <=> ADP + dCDP (R01665, EC 2.7.4.25). Catalysed by CMP/dCMP kinase: MFUL124B02_20890.
* 4-Methyl-2-oxopentanoate <=> L-Leucine. L-Leucine + H2O + NAD+ <=> 4-Methyl-2-oxopentanoate + Ammonia + NADH + H+ (R01088, EC 1.4.1.9). Catalysed by leucine dehydrogenase: MFUL124B02_06285.
* Links Enzyme N6-(lipoyl)lysine + 4-Methyl-2-oxopentanoate and [Dihydrolipoyllysine-residue (2-methylpropanoyl)transferase] S-(3-methylbutanoyl)dihydrolipoyllysine. 4-Methyl-2-oxopentanoate + Enzyme N6-(lipoyl)lysine <=> [Dihydrolipoyllysine-residue (2-methylpropanoyl)transferase] S-(3-methylbutanoyl)dihydrolipoyllysine + CO2 (R01702, EC 1.2.4.4). Catalysed by 2-oxoisovalerate dehydrogenase E1 component subunit alpha: MFUL124B02_27585; 2-oxoisovalerate dehydrogenase E1 component subunit beta: MFUL124B02_27590.
* 1,4-beta-D-Mannan <=> D-Mannose. 1,4-beta-D-Mannan + (n-1) H2O <=> n D-Mannose (R01332, EC 3.2.1.78). Catalysed by mannan endo-1,4-beta-mannosidase: MFUL124B02_20730.
* L-Alanine <=> Pyruvate. L-Alanine + NAD+ + H2O <=> Pyruvate + Ammonia + NADH + H+ (R00396, EC 1.4.1.1). Catalysed by alanine dehydrogenase: MFUL124B02_20460; alanine dehydrogenase: MFUL124B02_43095.
* L-Alanine <=> L-Aspartate. L-Aspartate <=> L-Alanine + CO2 (R00397, EC 4.1.1.12). Catalysed by aspartate 4-decarboxylase: MFUL124B02_23065.
* L-Alanine <=> D-Alanine (R00401, EC 5.1.1.1). Catalysed by alanine racemase: MFUL124B02_41285.
* Formate <=> CO2. Formate + NAD+ <=> H+ + CO2 + NADH (R00519, EC 1.17.1.9). Catalysed by formate dehydrogenase major subunit: MFUL124B02_21915, MFUL124B02_21920; formate dehydrogenase iron-sulfur subunit: MFUL124B02_21910.
* 4-Guanidinobutanamide <=> 4-Guanidinobutanoate. 4-Guanidinobutanamide + H2O <=> 4-Guanidinobutanoate + Ammonia (R03180, EC 3.5.1.4). Catalysed by amidase: MFUL124B02_17995, MFUL124B02_23575, MFUL124B02_35980, MFUL124B02_36945.
* D-Arginine <=> 5-Guanidino-2-oxopentanoate. D-Arginine + H2O + Oxygen <=> 5-Guanidino-2-oxopentanoate + Ammonia + Hydrogen peroxide (R02923, EC 1.4.3.3). Catalysed by D-amino-acid oxidase: MFUL124B02_19575.
* Indole <=> L-Tryptophan. L-Tryptophan + H2O <=> Indole + Pyruvate + Ammonia (R00673, EC 4.1.99.1). Catalysed by tryptophanase: MFUL124B02_35910.
* Indole <=> L-Tryptophan. L-Serine + Indole <=> L-Tryptophan + H2O (R00674, EC 4.2.1.20). Catalysed by tryptophan synthase alpha chain: MFUL124B02_35070; tryptophan synthase beta chain: MFUL124B02_35065.
* Pyridoxal phosphate <=> Pyridoxamine phosphate. Pyridoxamine phosphate + H2O + Oxygen <=> Pyridoxal phosphate + Ammonia + Hydrogen peroxide (R00277, EC 1.4.3.5). Catalysed by pyridoxamine 5'-phosphate oxidase: MFUL124B02_07300.
* D-Gluconic acid <=> 6-Phospho-D-gluconate. ATP + D-Gluconic acid <=> ADP + 6-Phospho-D-gluconate (R01737, EC 2.7.1.12). Catalysed by gluconokinase: MFUL124B02_03500.
* O-Phospho-L-serine <=> L-Cysteine. O-Phospho-L-serine + Hydrogen sulfide <=> L-Cysteine + Orthophosphate (R07274, EC 2.5.1.47). Catalysed by cysteine synthase: MFUL124B02_05685, MFUL124B02_05865, MFUL124B02_09535, MFUL124B02_20305.
* Thiamine <=> 5-(2-Hydroxyethyl)-4-methylthiazole. Thiamine + Pyridine <=> Heteropyrithiamine + 5-(2-Hydroxyethyl)-4-methylthiazole (R02863, EC 2.5.1.2). Catalysed by thiamine pyridinylase: MFUL124B02_18185.
* Tryptamine <=> Indole-3-acetaldehyde. Tryptamine + H2O + Oxygen <=> Indole-3-acetaldehyde + Ammonia + Hydrogen peroxide (R02173, EC 1.4.3.4). Catalysed by monoamine oxidase: MFUL124B02_32255.
* Thymine <=> Thymidine. Thymidine + Orthophosphate <=> Thymine + 2-Deoxy-D-ribose 1-phosphate (R01570, EC 2.4.2.2). Catalysed by pyrimidine-nucleoside phosphorylase: MFUL124B02_33230.
* Thymidine <=> dTMP. ATP + Thymidine <=> ADP + dTMP (R01567, EC 2.7.1.21). Catalysed by thymidine kinase: MFUL124B02_30330.
* dTTP <=> dTMP. dTTP + H2O <=> dTMP + Diphosphate (R11323, EC 3.6.1.9, 3.6.1.-). Catalysed by nucleoside triphosphate diphosphatase: MFUL124B02_28540; nucleoside triphosphate pyrophosphatase: MFUL124B02_12265, MFUL124B02_16610.
* Thymidine <=> dTMP. dTMP + H2O <=> Thymidine + Orthophosphate (R01569, EC 3.1.3.5). Catalysed by 5'-nucleotidase: MFUL124B02_31345, MFUL124B02_31740, MFUL124B02_37175, MFUL124B02_37180; 5'/3'-nucleotidase: MFUL124B02_27060; 5'-nucleotidase / UDP-sugar diphosphatase: MFUL124B02_15645, MFUL124B02_16725, MFUL124B02_26630.
* 7,8-Diaminononanoate <=> 8-Amino-7-(carboxyamino)nonanoate. 7,8-Diaminononanoate + CO2 <=> 8-Amino-7-(carboxyamino)nonanoate (R12933, EC 6.3.3.3). Catalysed by dethiobiotin synthetase: MFUL124B02_07160.
* 3-Hydroxypimeloyl-CoA <=> 3-Oxopimeloyl-CoA. 3-Hydroxypimeloyl-CoA + NAD+ <=> 3-Oxopimeloyl-CoA + NADH + H+ (R05305, EC 1.1.1.35). Catalysed by 3-hydroxyacyl-CoA dehydrogenase / enoyl-CoA hydratase / 3-hydroxybutyryl-CoA epimerase: MFUL124B02_27375, fadJ; 3-hydroxyacyl-CoA dehydrogenase: MFUL124B02_30695.
* 3-Oxopimeloyl-CoA <=> Glutaryl-CoA. 3-Oxopimeloyl-CoA + CoA <=> Glutaryl-CoA + Acetyl-CoA (R05586, EC 2.3.1.16). Catalysed by acetyl-CoA acyltransferase: MFUL124B02_30690, fadI.
* Biotin <=> Biotinyl-5'-AMP. ATP + Biotin <=> Diphosphate + Biotinyl-5'-AMP (R01074, EC 6.3.4.15). Catalysed by BirA family transcriptional regulator, biotin operon repressor / biotin---[acetyl-CoA-carboxylase] ligase: MFUL124B02_20430.
* Biotinyl-5'-AMP <=> Holo-[carboxylase]. Biotinyl-5'-AMP + Apo-[carboxylase] <=> AMP + Holo-[carboxylase] (R05145, EC 6.3.4.15). Catalysed by BirA family transcriptional regulator, biotin operon repressor / biotin---[acetyl-CoA-carboxylase] ligase: MFUL124B02_20430.
* (S)-Ureidoglycolate <=> Urea. (S)-Ureidoglycolate <=> Glyoxylate + Urea (R00776, EC 4.3.2.3). Catalysed by ureidoglycolate lyase: MFUL124B02_41790.
* Urea <=> HCO3-. Urea + 2 H2O <=> HCO3- + 2 Ammonia (R13420, EC 3.5.1.5). Catalysed by urease subunit alpha: ureC (MFUL124B02_04750); urease subunit gamma/beta: MFUL124B02_04755.
* HCO3- <=> CO2. HCO3- + H+ <=> CO2 + H2O (R10092, EC 4.2.1.1). Catalysed by carbonic anhydrase: MFUL124B02_28750, MFUL124B02_28755, MFUL124B02_29090, MFUL124B02_35955; carbonic anhydrase: MFUL124B02_11245.
* ADP-glucose <=> alpha-Maltose 1-phosphate. ADP-glucose + D-Glucose 1-phosphate <=> ADP + alpha-Maltose 1-phosphate (R11530, EC 2.4.1.342). Catalysed by alpha-maltose-1-phosphate synthase: MFUL124B02_42955.
* alpha-Maltose 1-phosphate <=> Amylose. alpha-Maltose 1-phosphate + Amylose(n) <=> Orthophosphate + Amylose(n+2) (R09994, EC 2.4.99.16). Catalysed by starch synthase (maltosyl-transferring): MFUL124B02_22865.
* Starch <=> Dextrin. Starch <=> Dextrin + Maltose (R02112, EC 3.2.1.1). Catalysed by maltose alpha-D-glucosyltransferase / alpha-amylase: MFUL124B02_13840, MFUL124B02_22870.
* Maltodextrin <=> Maltose. Maltodextrin + H2O <=> Maltose (R11262, EC 3.2.1.1). Catalysed by maltose alpha-D-glucosyltransferase / alpha-amylase: MFUL124B02_13840, MFUL124B02_22870.
* Maltose <=> alpha,alpha-Trehalose (R01557, EC 5.4.99.16). Catalysed by maltose alpha-D-glucosyltransferase / alpha-amylase: MFUL124B02_13840, MFUL124B02_22870.
* Maltose <=> D-Glucose. Amylose + n D-Glucose <=> n Maltose (R05196, EC 2.4.1.25). Catalysed by 4-alpha-glucanotransferase: MFUL124B02_02965, MFUL124B02_37445.
* Maltose <=> alpha-Maltose 1-phosphate. ATP + Maltose <=> ADP + alpha-Maltose 1-phosphate (R09945, EC 2.7.1.175). Catalysed by maltokinase: MFUL124B02_22875.
* S-Adenosyl-L-homocysteine <=> S-Inosyl-L-homocysteine. S-Adenosyl-L-homocysteine + H2O <=> S-Inosyl-L-homocysteine + Ammonia (R00193, EC 3.5.4.28). Catalysed by 5-methylthioadenosine/S-adenosylhomocysteine deaminase: MFUL124B02_10820, MFUL124B02_30585, MFUL124B02_33200.
* 7,8-Dihydrobiopterin <=> Biopterin. 7,8-Dihydrobiopterin + NADP+ <=> Biopterin + NADPH + H+ (R12644, EC 1.5.1.33). Catalysed by pteridine reductase: MFUL124B02_39665.
* Tetrahydrobiopterin <=> Biopterin. Tetrahydrobiopterin + 2 NADP+ <=> Biopterin + 2 NADPH + 2 H+ (R01812, EC 1.5.1.33). Catalysed by pteridine reductase: MFUL124B02_39665.
* Tetrahydrobiopterin <=> 4a-Hydroxytetrahydrobiopterin. L-Phenylalanine + Tetrahydrobiopterin + Oxygen <=> L-Tyrosine + 4a-Hydroxytetrahydrobiopterin (R07211, EC 1.14.16.1). Catalysed by phenylalanine-4-hydroxylase: MFUL124B02_30640.
* 4a-Hydroxytetrahydrobiopterin <=> Dihydrobiopterin. 4a-Hydroxytetrahydrobiopterin <=> Dihydrobiopterin + H2O (R04734, EC 4.2.1.96). Catalysed by 4a-hydroxytetrahydrobiopterin dehydratase: MFUL124B02_39150.
* Tetrahydrobiopterin <=> 7,8-Dihydrobiopterin. Tetrahydrobiopterin + NADP+ <=> 7,8-Dihydrobiopterin + NADPH + H+ (R11765, EC 1.5.1.3, 1.5.1.33). Catalysed by dihydrofolate reductase: MFUL124B02_34570; pteridine reductase: MFUL124B02_39665.
* O-Acetyl-L-serine <=> S-Sulfo-L-cysteine. O-Acetyl-L-serine + Thiosulfate <=> S-Sulfo-L-cysteine + Acetate (R03132, EC 2.5.1.144). Catalysed by S-sulfo-L-cysteine synthase (O-acetyl-L-serine-dependent): MFUL124B02_17440.
* Naringenin <=> Naringenin 7-O-beta-D-glucoside. Naringenin 7-O-beta-D-glucoside + H2O <=> Naringenin + beta-D-Glucose (R13081, EC 3.2.1.21). Catalysed by beta-glucosidase: MFUL124B02_40770; beta-glucosidase: MFUL124B02_36535, MFUL124B02_37930.
* Tyramine <=> 4-Hydroxyphenylacetaldehyde. Tyramine + H2O + Oxygen <=> 4-Hydroxyphenylacetaldehyde + Ammonia + Hydrogen peroxide (R02382, EC 1.4.3.4). Catalysed by monoamine oxidase: MFUL124B02_32255.
* 3,4-Dihydroanhydrorhodovibrin <=> 3',4'-Dihydrorhodovibrin. 3,4-Dihydroanhydrorhodovibrin + H2O <=> 3',4'-Dihydrorhodovibrin (R07528, EC 4.2.1.131). Catalysed by carotenoid 1,2-hydratase: MFUL124B02_05140.
* L-2,4-Diaminobutanoate <=> 1,3-Diaminopropane. L-2,4-Diaminobutanoate <=> 1,3-Diaminopropane + CO2 (R07650, EC 4.1.1.86). Catalysed by L-2,4-diaminobutyrate decarboxylase: MFUL124B02_39235.
* (S)-4-Hydroxymandelonitrile <=> Dhurrin. Dhurrin + H2O <=> (S)-4-Hydroxymandelonitrile + beta-D-Glucose (R10035, EC 3.2.1.21). Catalysed by beta-glucosidase: MFUL124B02_40770; beta-glucosidase: MFUL124B02_36535, MFUL124B02_37930.
* Sphinganine 1-phosphate <=> Ethanolamine phosphate. Sphinganine 1-phosphate <=> Ethanolamine phosphate + Hexadecanal (R02464, EC 4.1.2.27). Catalysed by sphinganine-1-phosphate aldolase: MFUL124B02_18080.
* Sphinganine <=> Dihydroceramide. Dihydroceramide + H2O <=> Fatty acid + Sphinganine (R06518, EC 3.5.1.23). Catalysed by dihydroceramidase: MFUL124B02_04735; neutral ceramidase: MFUL124B02_03475.
* Phytosphingosine <=> Phytoceramide. Phytoceramide + H2O <=> Fatty acid + Phytosphingosine (R06528, EC 3.5.1.23). Catalysed by neutral ceramidase: MFUL124B02_03475.
* Formaldehyde <=> Formate. Formaldehyde + NAD+ + H2O <=> Formate + NADH + H+ (R00604, EC 1.2.1.46). Catalysed by glutathione-independent formaldehyde dehydrogenase: MFUL124B02_40115.
* S-(Hydroxymethyl)glutathione <=> S-Formylglutathione. S-(Hydroxymethyl)glutathione + NAD+ <=> S-Formylglutathione + NADH + H+ (R06983, EC 1.1.1.284). Catalysed by S-(hydroxymethyl)glutathione dehydrogenase / alcohol dehydrogenase: MFUL124B02_02340, MFUL124B02_20130.
* S-Formylglutathione <=> Formate. S-Formylglutathione + H2O <=> Formate + Glutathione (R00527, EC 3.1.2.12). Catalysed by S-formylglutathione hydrolase: MFUL124B02_20125.
* Molybdoenzyme molybdenum cofactor <=> Guanylyl molybdenum cofactor. Molybdoenzyme molybdenum cofactor + GTP <=> Guanylyl molybdenum cofactor + Diphosphate (R11581, EC 2.7.7.77). Catalysed by molybdenum cofactor guanylyltransferase: MFUL124B02_42875.
* Molybdoenzyme molybdenum cofactor <=> Cytidylyl molybdenum cofactor. Molybdoenzyme molybdenum cofactor + CTP <=> Cytidylyl molybdenum cofactor + Diphosphate (R11582, EC 2.7.7.76). Catalysed by molybdenum cofactor cytidylyltransferase: MFUL124B02_35330, MFUL124B02_40600.
* Molybdoenzyme molybdenum cofactor <=> Thio-molybdenum cofactor. Molybdoenzyme molybdenum cofactor + L-Cysteine + Reduced acceptor + H+ <=> Thio-molybdenum cofactor + L-Alanine + H2O + Acceptor (R11583, EC 2.8.1.9). Catalysed by molybdenum cofactor sulfurtransferase: MFUL124B02_13225.
* Dopamine <=> 3,4-Dihydroxyphenylacetaldehyde. Dopamine + H2O + Oxygen <=> 3,4-Dihydroxyphenylacetaldehyde + Ammonia + Hydrogen peroxide (R04300, EC 1.4.3.4). Catalysed by monoamine oxidase: MFUL124B02_32255.
* 3-Methoxytyramine <=> 3-Methoxy-4-hydroxyphenylacetaldehyde. 3-Methoxytyramine + H2O + Oxygen <=> 3-Methoxy-4-hydroxyphenylacetaldehyde + Hydrogen peroxide + Ammonia (R04890, EC 1.4.3.4). Catalysed by monoamine oxidase: MFUL124B02_32255.
* gamma-L-Glutamyl-L-cysteine <=> 5-Oxoproline + L-Cysteine (R02743, EC 4.3.2.9). Catalysed by gamma-glutamylcyclotransferase: MFUL124B02_22960.
* 5-Oxoproline <=> L-Glutamate. ATP + 5-Oxoproline + 2 H2O <=> ADP + Orthophosphate + L-Glutamate (R00251, EC 3.5.2.9). Catalysed by 5-oxoprolinase (ATP-hydrolysing) subunit A: MFUL124B02_09520; 5-oxoprolinase (ATP-hydrolysing) subunit C: MFUL124B02_09515.
* Propanoate <=> Propanoyl-CoA. ATP + Propanoate + CoA <=> AMP + Diphosphate + Propanoyl-CoA (R00925, EC 6.2.1.1). Catalysed by acetyl-CoA synthetase: MFUL124B02_05550, MFUL124B02_16200, MFUL124B02_34055.
* D-Tagatose 6-phosphate <=> D-Tagatose 1,6-bisphosphate. D-Tagatose 6-phosphate + ATP <=> D-Tagatose 1,6-bisphosphate + ADP (R03236, EC 2.7.1.11). Catalysed by 6-phosphofructokinase 2: MFUL124B02_15125; ATP-dependent phosphofructokinase / diphosphate-dependent phosphofructokinase: MFUL124B02_20980, MFUL124B02_36950.
* D-Tagatose 6-phosphate <=> D-Tagatose 1,6-bisphosphate. CTP + D-Tagatose 6-phosphate <=> CDP + D-Tagatose 1,6-bisphosphate (R03237, EC 2.7.1.11). Catalysed by 6-phosphofructokinase 2: MFUL124B02_15125.
* D-Tagatose 6-phosphate <=> D-Tagatose 1,6-bisphosphate. UTP + D-Tagatose 6-phosphate <=> UDP + D-Tagatose 1,6-bisphosphate (R03238, EC 2.7.1.11). Catalysed by 6-phosphofructokinase 2: MFUL124B02_15125.
* D-Tagatose 6-phosphate <=> D-Tagatose 1,6-bisphosphate. ITP + D-Tagatose 6-phosphate <=> IDP + D-Tagatose 1,6-bisphosphate (R03239, EC 2.7.1.11). Catalysed by 6-phosphofructokinase 2: MFUL124B02_15125.
* myo-Inositol 4-phosphate <=> myo-Inositol. myo-Inositol 4-phosphate + H2O <=> myo-Inositol + Orthophosphate (R01186, EC 3.1.3.25). Catalysed by myo-inositol-1(or 4)-monophosphatase: MFUL124B02_11900.
* 1D-myo-Inositol 3-phosphate <=> myo-Inositol. ATP + myo-Inositol <=> ADP + 1D-myo-Inositol 3-phosphate (R07279, EC 2.7.1.64). Catalysed by 1D-myo-inositol 3-kinase: MFUL124B02_04225.
* 4-Aminobutyraldehyde <=> 4-Aminobutanoate. 4-Aminobutyraldehyde + NADP+ + H2O <=> 4-Aminobutanoate + NADPH + H+ (R01986, EC 1.2.1.3). Catalysed by aldehyde dehydrogenase (NAD+): MFUL124B02_02335, MFUL124B02_03570, MFUL124B02_03575, MFUL124B02_27380, MFUL124B02_32810.
* 4-Aminobutyraldehyde <=> 4-Aminobutanoate. 4-Aminobutyraldehyde + NAD+ + H2O <=> 4-Aminobutanoate + NADH + H+ (R02549, EC 1.2.1.3). Catalysed by aldehyde dehydrogenase (NAD+): MFUL124B02_02335, MFUL124B02_03570, MFUL124B02_03575, MFUL124B02_27380, MFUL124B02_32810.
* 5-Hydroxy-N-formylkynurenine <=> 5-Hydroxykynurenine. 5-Hydroxy-N-formylkynurenine + H2O <=> 5-Hydroxykynurenine + Formate (R04911, EC 3.5.1.9). Catalysed by arylformamidase: MFUL124B02_32235.
* L-Noradrenaline <=> 3,4-Dihydroxymandelaldehyde. L-Noradrenaline + H2O + Oxygen <=> 3,4-Dihydroxymandelaldehyde + Ammonia + Hydrogen peroxide (R02532, EC 1.4.3.4). Catalysed by monoamine oxidase: MFUL124B02_32255.
* 3,4-Dihydroxymandelaldehyde <=> L-Adrenaline. L-Adrenaline + H2O + Oxygen <=> 3,4-Dihydroxymandelaldehyde + Methylamine + Hydrogen peroxide (R02919, EC 1.4.3.4). Catalysed by monoamine oxidase: MFUL124B02_32255.
* L-Metanephrine <=> 3-Methoxy-4-hydroxyphenylglycolaldehyde. L-Metanephrine + H2O + Oxygen <=> 3-Methoxy-4-hydroxyphenylglycolaldehyde + Hydrogen peroxide + Methylamine (R04894, EC 1.4.3.4). Catalysed by monoamine oxidase: MFUL124B02_32255.
* 3,4-Dihydroxymandelaldehyde <=> 3,4-Dihydroxyphenylethyleneglycol. 3,4-Dihydroxyphenylethyleneglycol + NAD+ <=> 3,4-Dihydroxymandelaldehyde + NADH + H+ (R04880, EC 1.1.1.1). Catalysed by S-(hydroxymethyl)glutathione dehydrogenase / alcohol dehydrogenase: MFUL124B02_02340, MFUL124B02_20130; alcohol dehydrogenase, propanol-preferring: MFUL124B02_02730, MFUL124B02_21365.
* L-Normetanephrine <=> 3-Methoxy-4-hydroxyphenylglycolaldehyde. L-Normetanephrine + H2O + Oxygen <=> 3-Methoxy-4-hydroxyphenylglycolaldehyde + Ammonia + Hydrogen peroxide (R04893, EC 1.4.3.4). Catalysed by monoamine oxidase: MFUL124B02_32255.
* L-Glutamate 5-semialdehyde <=> L-Glutamate. L-Glutamate 5-semialdehyde + NAD+ + H2O <=> L-Glutamate + NADH + H+ (R00245, EC 1.2.1.88). Catalysed by 1-pyrroline-5-carboxylate dehydrogenase: MFUL124B02_34245.
* 3'-Phosphoadenylyl sulfate <=> Adenylyl sulfate. 3'-Phosphoadenylyl sulfate + H2O <=> Adenylyl sulfate + Orthophosphate (R00508, EC 3.1.3.7). Catalysed by 3'(2'), 5'-bisphosphate nucleotidase: MFUL124B02_15110.
* sn-Glycerol 3-phosphate <=> Glycerone phosphate. sn-Glycerol 3-phosphate + NAD+ <=> Glycerone phosphate + NADH + H+ (R00842, EC 1.1.1.94). Catalysed by glycerol-3-phosphate dehydrogenase (NAD(P)+): MFUL124B02_07560.
* sn-Glycerol 3-phosphate <=> Glycerone phosphate. sn-Glycerol 3-phosphate + NADP+ <=> Glycerone phosphate + NADPH + H+ (R00844, EC 1.1.1.94). Catalysed by glycerol-3-phosphate dehydrogenase (NAD(P)+): MFUL124B02_07560.
* sn-Glycerol 3-phosphate <=> Glycerol. ATP + Glycerol <=> ADP + sn-Glycerol 3-phosphate (R00847, EC 2.7.1.30). Catalysed by glycerol kinase: glpK (MFUL124B02_39140).
* sn-Glycerol 3-phosphate <=> Glycerone phosphate. sn-Glycerol 3-phosphate + FAD <=> Glycerone phosphate + FADH2 (R00848, EC 1.1.5.3). Catalysed by glycerol-3-phosphate dehydrogenase: MFUL124B02_42350.
* sn-Glycerol 3-phosphate <=> 1-Acyl-sn-glycerol 3-phosphate. Acyl phosphate + sn-Glycerol 3-phosphate <=> 1-Acyl-sn-glycerol 3-phosphate + Orthophosphate (R12241, EC 2.3.1.275). Catalysed by acyl phosphate:glycerol-3-phosphate acyltransferase: MFUL124B02_08160.
* Acylglycerone phosphate <=> O-Alkylglycerone phosphate. Acylglycerone phosphate + Long-chain alcohol <=> O-Alkylglycerone phosphate + Long-chain acid anion (R04311, EC 2.5.1.26). Catalysed by alkyldihydroxyacetonephosphate synthase: MFUL124B02_10190.
* 1,2-Diacyl-sn-glycerol <=> Phosphatidate. ATP + 1,2-Diacyl-sn-glycerol <=> ADP + Phosphatidate (R02240, EC 2.7.1.107). Catalysed by diacylglycerol kinase (ATP): MFUL124B02_17595; diacylglycerol kinase (ATP): MFUL124B02_38880.
* N-Acetyl-D-glucosamine 6-phosphate <=> D-Glucosamine 6-phosphate. N-Acetyl-D-glucosamine 6-phosphate + H2O <=> D-Glucosamine 6-phosphate + Acetate (R02059, EC 3.5.1.25). Catalysed by N-acetylglucosamine-6-phosphate deacetylase: MFUL124B02_38385.
* N-Acetyl-D-glucosamine 6-phosphate <=> N-Acetyl-D-mannosamine 6-phosphate (R02087, EC 5.1.3.9). Catalysed by N-acylglucosamine-6-phosphate 2-epimerase: MFUL124B02_28835.
* N-Acetyl-D-glucosamine 6-phosphate <=> N-Acetylmuramic acid 6-phosphate. (R)-Lactate + N-Acetyl-D-glucosamine 6-phosphate <=> N-Acetylmuramic acid 6-phosphate + H2O (R08555, EC 4.2.1.126). Catalysed by N-acetylmuramic acid 6-phosphate etherase: MFUL124B02_16920.
* cis-4-Hydroxy-D-proline <=> 1-Pyrroline-4-hydroxy-2-carboxylate. cis-4-Hydroxy-D-proline + Oxygen <=> 1-Pyrroline-4-hydroxy-2-carboxylate + Hydrogen peroxide (R04221, EC 1.4.3.3). Catalysed by D-amino-acid oxidase: MFUL124B02_19575.
* Phytic acid <=> D-myo-Inositol 1,2,4,5,6-pentakisphosphate. Phytic acid + H2O <=> D-myo-Inositol 1,2,4,5,6-pentakisphosphate + Orthophosphate (R03371, EC 3.1.3.8). Catalysed by 3-phytase: MFUL124B02_31570.
* Phosphatidylethanolamine <=> Phosphatidate. Phosphatidylethanolamine + H2O <=> Ethanolamine + Phosphatidate (R02051, EC 3.1.4.4). Catalysed by phospholipase D1/2: MFUL124B02_39030.
* CDP-diacylglycerol <=> Phosphatidylglycerophosphate. CDP-diacylglycerol + sn-Glycerol 3-phosphate <=> CMP + Phosphatidylglycerophosphate (R01801, EC 2.7.8.5). Catalysed by CDP-diacylglycerol---glycerol-3-phosphate 3-phosphatidyltransferase: MFUL124B02_27910, MFUL124B02_42180.
* Cardiolipin <=> Phosphatidylglycerol. 2 Phosphatidylglycerol <=> Cardiolipin + Glycerol (R07390, EC 2.7.8.-). Catalysed by cardiolipin synthase A/B: MFUL124B02_00600, MFUL124B02_03020, MFUL124B02_21615, MFUL124B02_36625, MFUL124B02_37150, MFUL124B02_42065.
* D-Glucose 6-phosphate <=> D-Glucose. ATP + D-Glucose <=> ADP + D-Glucose 6-phosphate (R00299, EC 2.7.1.2). Catalysed by glucokinase: MFUL124B02_06115, MFUL124B02_37710.
* D-Glucose 6-phosphate <=> D-Fructose 6-phosphate (R00771, EC 5.3.1.9). Catalysed by glucose-6-phosphate isomerase: pgi.
* D-Glucose 6-phosphate <=> 1D-myo-Inositol 3-phosphate (R07324, EC 5.5.1.4). Catalysed by myo-inositol-1-phosphate synthase: MFUL124B02_02705, MFUL124B02_11550.
* D-Ornithine <=> 5-Amino-2-oxopentanoic acid. D-Ornithine + H2O + Oxygen <=> 5-Amino-2-oxopentanoic acid + Ammonia + Hydrogen peroxide (R02457, EC 1.4.3.3). Catalysed by D-amino-acid oxidase: MFUL124B02_19575.
* Glutathione <=> Cys-Gly. Glutathione + H2O <=> Cys-Gly + L-Glutamate (R00494, EC 3.4.19.13). Catalysed by gamma-glutamyltranspeptidase / glutathione hydrolase: MFUL124B02_07760.
* Cys-Gly <=> Glycine + L-Cysteine. Cys-Gly + H2O <=> L-Cysteine + Glycine (R00899, EC 3.4.11.1, 3.4.11.2). Catalysed by leucyl aminopeptidase: MFUL124B02_13250, MFUL124B02_29755; aminopeptidase N: MFUL124B02_03690.
* Glutathione <=> (5-L-Glutamyl)-L-amino acid. Glutathione + L-Amino acid <=> Cys-Gly + (5-L-Glutamyl)-L-amino acid (R01262, EC 2.3.2.2). Catalysed by gamma-glutamyltranspeptidase / glutathione hydrolase: MFUL124B02_07760.
* (5-L-Glutamyl)-L-amino acid <=> 5-Oxoproline. (5-L-Glutamyl)-L-amino acid <=> 5-Oxoproline + L-Amino acid (R03749, EC 4.3.2.9). Catalysed by gamma-glutamylcyclotransferase: MFUL124B02_22960.
* Glutathione <=> R-S-Glutathione. RX + Glutathione <=> Halide + R-S-Glutathione (R03522, EC 2.5.1.18). Catalysed by glutathione S-transferase: MFUL124B02_03590, MFUL124B02_04985, MFUL124B02_08000, MFUL124B02_08910, MFUL124B02_09295, MFUL124B02_11340, MFUL124B02_26280, MFUL124B02_34330, MFUL124B02_35375, MFUL124B02_36030, MFUL124B02_39290.
* R-S-Glutathione <=> R-S-Cysteinylglycine. R-S-Glutathione + H2O <=> R-S-Cysteinylglycine + L-Glutamate (R03916, EC 2.3.2.2). Catalysed by gamma-glutamyltranspeptidase / glutathione hydrolase: MFUL124B02_07760.
